One subsystem of Path2Models BMID000000141334, a genome-scale metabolic model of Fusobacterium nucleatum subsp. nucleatum (strain ATCC 25586 / CIP 101130 / JCM 8532 / LMG 13131): 4 reactions and 4 genes.
The model assigns no subsystems; reactions are grouped by the KEGG pathway of their KEGG reaction, so a group may be only a fragment of its pathway. Arrows are two-way because the pipeline did not curate directions.

reaction | equation | compartment | EC | gene rule | PMID
Acetyl-CoA:acetyl-CoA C-acetyltransferase | CoA + acetoacetyl-CoA(4-) <-> 2 acetyl-CoA(4-) | intracellular | 2.3.1.16, 2.3.1.9 | FN0495 | -
L-tryptophan indole-lyase (deaminating; pyruvate-forming) | H2O + L-tryptophan zwitterion <-> NH4(+) + pyruvate + indole | intracellular | 4.1.99.1 | FN1943 | -
(S)-3-Hydroxybutanoyl-CoA:NAD+ oxidoreductase | H(+) + NADH(2-) + acetoacetyl-CoA(4-) <-> (S)-3-hydroxybutanoyl-CoA(4-) + NAD(+) | intracellular | 1.1.1.157, 1.1.1.211, 1.1.1.35 | FN1019 | -
(S)-3-Hydroxybutanoyl-CoA hydro-lyase | H2O + crotonoyl-CoA(4-) <-> (S)-3-hydroxybutanoyl-CoA(4-) | intracellular | 4.2.1.-, 4.2.1.116, 4.2.1.17, 4.2.1.55 | FN1020 | -

Subsystem: Tryptophan metabolism